2018038.0 (lanl/friendlyNets): Citrate cycle (TCA cycle)
Organism: Collinsella sp. TF06-26
4 reactions and 2 genes.
The model file names no subsystems; reactions are grouped by the subsystem or pathway that their identifiers have in BiGG, VMH, KEGG or MetaCyc, so a group may be only a fragment of its pathway.

reaction | equation | compartment | EC | gene rule | PMID
rxn01388_c0: isocitrate hydro-lyase (cis-aconitate-forming) | Isocitrate ⇌ cis-Aconitate + H2O | cytosol | 4.2.1.3 | WP_089573644.1 | -
rxn00974_c0: citrate hydro-lyase (cis-aconitate-forming) | Citrate ⇌ H2O + cis-Aconitate | cytosol | 4.2.1.3, 4.2.1.4 | WP_089573644.1 | -
rxn00256_c0: acetyl-CoA:oxaloacetate C-acetyltransferase (thioester-hydrolysing) | H2O + Acetyl-CoA + Oxaloacetate → CoA + H+ + Citrate | cytosol | 2.3.3.1, 2.3.3.16, 2.3.3.3 | WP_089573677.1 | -
rxn00285_c0: Succinate:CoA ligase (ADP-forming) | ATP + CoA + Succinate → ADP + Phosphate + Succinyl-CoA | cytosol | 6.2.1.5 | - | -

Genes: WP_089573644.1, WP_089573677.1